# 2-Oxocarboxylic acid metabolism - Limosilactobacillus pontis
KEGG pathway lpon01210
Organism: Limosilactobacillus pontis (Prokaryotes > Bacteria > Bacilli > Limosilactobacillus)
Derived from the reference map by orthology, which does not show that the pathway is active here.
Class: Pathway map

Reactions:
- L-Aspartate => 4-Phospho-L-aspartate. ATP + L-Aspartate <=> ADP + 4-Phospho-L-aspartate (R00480, EC 2.7.2.4). Catalysed by aspartate kinase: LP475_03240.
- 4-Phospho-L-aspartate => L-Aspartate 4-semialdehyde. L-Aspartate 4-semialdehyde + Orthophosphate + NADP+ <=> 4-Phospho-L-aspartate + NADPH + H+ (R02291, EC 1.2.1.11). Catalysed by aspartate-semialdehyde dehydrogenase: LP475_03270.
- 2-Oxoglutarate => Succinyl-CoA. 2-Oxoglutarate + CoA + NAD+ <=> Succinyl-CoA + CO2 + NADH + H+ (R08549, EC 1.2.1.105). Catalysed by dihydrolipoyl dehydrogenase: lpdA (LP475_03320).
- 2-Oxoadipate => Glutaryl-CoA. 2-Oxoadipate + CoA + NAD+ <=> Glutaryl-CoA + CO2 + NADH + H+ (R01933, EC 1.2.1.-). Catalysed by dihydrolipoyl dehydrogenase: lpdA.
- 2-Oxoadipate <=> L-2-Aminoadipate. L-2-Aminoadipate + 2-Oxoglutarate <=> 2-Oxoadipate + L-Glutamate (R01939, EC 2.6.1.39). Catalysed by 2-aminoadipate transaminase: LP475_01735.
- Pyruvate => Acetyl-CoA. Pyruvate + CoA + NAD+ <=> Acetyl-CoA + CO2 + NADH + H+ (R00209, EC 1.2.1.104). Catalysed by pyruvate dehydrogenase E1 component subunit alpha: pdhA (LP475_03305); pyruvate dehydrogenase E1 component subunit beta: LP475_03310; dihydrolipoyl dehydrogenase: lpdA; pyruvate dehydrogenase E2 component (dihydrolipoyllysine-residue acetyltransferase): LP475_03315.
- (S)-2-Acetolactate => (R)-Acetoin. (S)-2-Acetolactate <=> (R)-Acetoin + CO2 (R02948, EC 4.1.1.5). Catalysed by acetolactate decarboxylase: budA (LP475_01080).
- 3-Methyl-2-oxobutanoic acid => 2-Methylpropanoyl-CoA. 3-Methyl-2-oxobutanoic acid + CoA + NAD+ <=> 2-Methylpropanoyl-CoA + CO2 + NADH + H+ (R01210, EC 1.2.1.25). Catalysed by dihydrolipoyl dehydrogenase: lpdA.
- (S)-3-Methyl-2-oxopentanoic acid => (S)-2-Methylbutanoyl-CoA. (S)-3-Methyl-2-oxopentanoic acid + CoA + NAD+ <=> (S)-2-Methylbutanoyl-CoA + CO2 + NADH + H+ (R03171, EC 1.2.1.25). Catalysed by dihydrolipoyl dehydrogenase: lpdA.
- 4-Methyl-2-oxopentanoate => 3-Methylbutanoyl-CoA. 4-Methyl-2-oxopentanoate + CoA + NAD+ <=> 3-Methylbutanoyl-CoA + CO2 + NADH + H+ (R01651, EC 1.2.1.25). Catalysed by dihydrolipoyl dehydrogenase: lpdA.
- L-Alanine <=> Pyruvate. L-Alanine + Glyoxylate <=> Pyruvate + Glycine (R00369, EC 2.6.1.-). Catalysed by 2-aminoadipate transaminase: LP475_01735.

Modules complete in this genome:
- Pyruvate oxidation, pyruvate => acetyl-CoA (M00307)
